One subsystem of AGORA2 Staphylococcus aureus subsp aureus 11819 97, a genome-scale metabolic model of Staphylococcus aureus subsp aureus 11819 97, version 2.01: 20 reactions and 19 genes.

- ATP + 2-deoxy-D-ribose => 2-deoxy-D-ribose 5-phosphate(2-) + ADP + H+ in the cytosol. Deoxyribokinase (EC 2.7.1.15), encoded by MS7_RS01440. Rhea 30874; KEGG R02750; MetaNetX MNXR97781.
- 2-deoxy-D-ribose 5-phosphate(2-) <=> Acetaldehyde + Glyceraldehyde 3-phosphate in the cytosol. 2-Deoxy-D-ribose-5-phosphate acetaldehyde-lyase (EC 4.1.2.4), encoded by MS7_RS11565 or MS7_RS00765. MetaNetX MNXR50871.
- Glyceraldehyde 3-phosphate + Sedoheptulose 7-phosphate <=> D-Erythrose 4-phosphate + D-Fructose 6-phosphate in the cytosol. Transaldolase (EC 2.2.1.2), encoded by 1123523.3.1763_41.peg. KEGG R01827; MetaNetX MNXR104715.
- Sedoheptulose 1,7-bisphosphate <=> Dihydroxyacetone phosphate + D-Erythrose 4-phosphate in the cytosol. Sedoheptulose 1,7-bisphosphate D-glyceraldehyde-3-phosphate-lyase (EC 4.1.2.13), encoded by MS7_RS11480 or MS7_RS14030. MetaNetX MNXR2186.
- D-Erythrose 4-phosphate + D-xylulose 5-phosphate(2-) <=> D-Fructose 6-phosphate + Glyceraldehyde 3-phosphate in the cytosol. Transketolase (EC 2.2.1.1), encoded by 1123523.3.1279_42.peg. KEGG R01830; MetaNetX MNXR104869.
- alpha-D-Ribose 5-phosphate + D-xylulose 5-phosphate(2-) <=> Glyceraldehyde 3-phosphate + Sedoheptulose 7-phosphate in the cytosol. Transketolase (EC 2.2.1.1), encoded by 1123523.3.1279_42.peg. MetaNetX MNXR104868.
- ATP + Sedoheptulose 7-phosphate => ADP + H+ + Sedoheptulose 1,7-bisphosphate in the cytosol. ATPSedoheptulose 7-phosphate 1-phosphotransferase (EC 2.7.1.11), encoded by MS7_RS09100. MetaNetX MNXR4174.
- 2-Deoxy-D-ribose 1-phosphate <=> 2-deoxy-D-ribose 5-phosphate(2-) in the cytosol. 2-Deoxy-D-Ribose 1-Phosphate 1, 5-Phosphomutase Ec:5.4.2.7, encoded by MS7_RS00770. MetaNetX MNXR4396.
- D-Glucose 6-phosphate + NADP+ => 6-phospho-D-glucono-1,5-lactone + H+ + NADPH in the cytosol. glucose 6-phosphate dehydrogenase, encoded by MS7_RS08140.
- 6-phospho-D-glucono-1,5-lactone + H2O => 6-Phospho-D-gluconate + H+ in the cytosol. 6-Phosphogluconolactonase (EC 3.1.1.31), encoded by 1123523.3.1898_32.peg. Rhea 12559; KEGG R02035; MetaNetX MNXR102539.
- 6-Phospho-D-gluconate + NADP+ => CO2 + NADPH + D-ribulose 5-phosphate(2-) in the cytosol. Phosphogluconate Dehydrogenase (EC 1.1.1.351, 1.1.1.44), encoded by 1123523.3.1508_18.peg. Rhea 10119; KEGG R01528; MetaNetX MNXR100389.
- D-ribulose 5-phosphate(2-) <=> D-xylulose 5-phosphate(2-) in the cytosol. Ribulose 5-Phosphate 3-Epimerase (EC 5.1.3.1), encoded by MS7_RS06295. KEGG R01529; MetaNetX MNXR104083.
- alpha-D-Ribose 5-phosphate <=> D-ribulose 5-phosphate(2-) in the cytosol. Ribose-5-Phosphate Isomerase (EC 5.3.1.6), encoded by MS7_RS12610. MetaNetX MNXR104084.
- ATP + D-gluconate => 6-Phospho-D-gluconate + ADP + H+ in the cytosol. gluconokinase (EC 2.7.1.12), encoded by MS7_RS13490. Rhea 19436; KEGG R01737; MetaNetX MNXR100390.
- alpha-D-Ribose 1-phosphate <=> alpha-D-Ribose 5-phosphate in the cytosol. Phosphopentomutase (EC 5.4.2.-, 5.4.2.2, 5.4.2.7), encoded by MS7_RS00770. MetaNetX MNXR103115.
- ATP + alpha-D-Ribose 5-phosphate <=> AMP + H+ + 5-Phospho-alpha-D-ribose 1-diphosphate in the cytosol. Phosphoribosylpyrophosphate Synthetase (EC 2.7.6.1), encoded by MS7_RS02605. MetaNetX MNXR103215.
- ATP + D-ribose => ADP + H+ + alpha-D-Ribose 5-phosphate in the cytosol. Ribokinase (EC 2.7.1.15), encoded by MS7_RS01440. MetaNetX MNXR103431.
- ATP + D-ribulose => ADP + H+ + D-ribulose 5-phosphate(2-) in the cytosol. D-Ribulokinase (EC 2.7.1.47), encoded by MS7_RS02940.
- ATP + L-Ribulose => ADP + H+ + L-Ribulose 5-phosphate in the cytosol. L-ribulokinase (L-ribulose) (EC 2.7.1.16), encoded by MS7_RS02940. MetaNetX MNXR5448.
- NAD+ + xylitol <=> H+ + NADH + D-xylulose in the cytosol. Xylitol Dehydrogenase (D-Xyulose-Forming) (EC 1.1.1.9), encoded by MS7_RS01375 or MS7_RS01355. MetaNetX MNXR84426.

Subsystem: Pentose phosphate pathway